bin38.mdl (vicru93/Community-scale-metabolic-modelling-in-AD): Exchange and demand reactions
Organism: an organism or community that the file does not name
98 reactions.

Boundary reactions, extracellular space, both ways: Na+; Ursin; Cbl; Vitamin B12; K+; Hg2+; Acetaldehyde; Mn2+; CoA; butanesulfonate; Ornithine; Sucrose; Taurine; L-Methionine; H2O; GSH; MOPS; Acetate; D-Fructose; Maltose; Cd2+; O2; TRHL; Mg; Propionate; Glycerol-3-phosphate; N-Acetyl-D-glucosamine; Sulfate; Uracil; Folate; L-Glutamine; Galactose; Tetrathionate; D-Glucose; Ala-Ala; Ethanol; L-Cysteate; Ca2+; H+; Fe-enterochlin; Nitrite; Cu2+; Isethionate; fe3; Xylose; Sulfite; L-Malate; Zn2+; Spermidine; NO; L-Methionine S-oxide; Enterobactin; Pyruvate; AMP; H2S; NADP; L-Proline; NH3; Dulcose; D-Lactate; Nitrous oxide; Riboflavin; Citrate; Cl-; hexanesulfonate; GMP; Thiamin; Pb; H2S2O3; 2-Oxoglutarate; L-methionine R-oxide; Co2+; Methanol; Putrescine; Salicin; Phosphate; Fe2+; Formate; 5-Methylthio-D-ribose; XAN; N2; H2; Gly-Cys; L-Arginine; Sulfoacetate; D-Methionine; methanesulfonate; Calomide; D-Mannitol; CO2; GLUM; Sorbitol; 5-Aminolevulinate; Cys-Gly; ethanesulfonate; D-Mannose.

Boundary reactions, cytosol, leaves the system: Biomass; glycogen(n-1).